blankName (saracardoso/Metabolic_Models): Phenylalanine, tyrosine and tryptophan biosynthesis
Organism: Homo sapiens
106 reactions and 109 genes.

1. MAR03940, EC 1.14.16.1
   O2 + phenylalanine + tetrahydrobiopterin → dihydrobiopterin + H2O + tyrosine  (cytosol)
   Genes: PAH
   Evidence: PMID 3298976, 4074362
   KEGG R01795; MetaNetX MNXR102632, MNXR107174 Closed in the default model.

2. MAR06728, EC 1.14.16.2
   O2 + tetrahydrobiopterin + tyrosine → dihydrobiopterin + H2O + L-dopa  (cytosol)
   Genes: TH
   KEGG R01815; MetaNetX MNXR107188 Closed in the default model.

3. MAR06730, EC 2.1.1.6
   L-dopa + SAM → 3-O-methyldopa + H+ + SAH  (cytosol)
   Genes: COMT or LRRC51 or TOMT
   Evidence: PMID 12075857
   MetaNetX MNXR103612

4. MAR06731, EC 4.1.1.28
   H+ + L-dopa → CO2 + dopamine  (cytosol)
   Genes: DDC
   Rhea 12273, 12272; KEGG R02080; MetaNetX MNXR107302 Closed in the default model.

5. MAR06741, EC 1.14.17.1
   ascorbate + dopamine + O2 → dehydroascorbic acid + H2O + noradrenaline  (cytosol)
   Genes: DBH
   KEGG R02535; MetaNetX MNXR97750 Closed in the default model.

6. MAR06742
   4,6,7-trihydroxy-1,2,3,4-tetrahydroisoquinoline + H2O ⇌ formaldehyde + noradrenaline  (cytosol)
   Evidence: PMID 8891913
   MetaNetX MNXR103619

7. MAR06743, EC 2.1.1.28
   noradrenaline + SAM → adrenaline + H+ + SAH  (cytosol)
   Genes: PNMT
   KEGG R02533; MetaNetX MNXR107565 Closed in the default model.

8. MAR06745, EC 1.4.3.4
   adrenaline + H2O + O2 → 3,4-dihydroxymandelaldehyde + H2O2 + methylamine  (cytosol)
   Genes: MAOB or MAOA
   KEGG R02919; MetaNetX MNXR107825

9. MAR06753, EC 1.2.1.5
   3,4-dihydroxymandelaldehyde + H2O + NAD+ → 3,4-dihydroxymandelate + 2 H+ + NADH  (cytosol)
   Genes: ALDH3B1 or ALDH3A1 or ALDH3B2 or ALDH1A3
   Evidence: PMID 10424772, 11958479, 3466164
   KEGG R04882; MetaNetX MNXR109188, MNXR94840 Closed in the default model.

10. MAR06755, EC 2.1.1.6
   3,4-dihydroxymandelate + SAM ⇌ H+ + SAH + vanillylmandelate  (cytosol)
   Genes: COMT or LRRC51 or TOMT
   KEGG R04887; MetaNetX MNXR109193

11. MAR06754, EC 1.2.1.5
   3,4-dihydroxymandelaldehyde + H2O + NADP+ → 3,4-dihydroxymandelate + 2 H+ + NADPH  (cytosol)
   Genes: ALDH3B1 or ALDH3A1 or ALDH3B2 or ALDH1A3
   Evidence: PMID 11790142, 12604221
   KEGG R04883; MetaNetX MNXR109189, MNXR94841

12. MAR06756, EC 1.1.1.1
   3,4-dihydroxymandelaldehyde + H+ + NADH ⇌ 3,4-dihydroxyphenylethyleneglycol + NAD+  (cytosol)
   Genes: ADHFE1 or ADH6 or ADH1A or ADH7 or ADH1B or ADH5 or ADH4 or ADH1C
   Rhea 31150, 31147; KEGG R04880; MetaNetX MNXR94833

13. MAR06746, EC 2.1.1.6
   adrenaline + SAM → H+ + L-metanephrine + SAH  (cytosol)
   Genes: COMT or LRRC51 or TOMT
   KEGG R02920; MetaNetX MNXR107826

14. MAR06747, EC 1.4.3.4
   H2O + L-metanephrine + O2 → 3-methoxy-4-hydroxyphenylglycolaldehyde + H2O2 + methylamine  (cytosol)
   Genes: MAOB or MAOA
   KEGG R04894; MetaNetX MNXR109199 Closed in the default model.

15. MAR06748, EC 1.2.1.5
   3-methoxy-4-hydroxyphenylglycolaldehyde + H2O + NAD+ → 2 H+ + NADH + vanillylmandelate  (cytosol)
   Genes: ALDH3B1 or ALDH3A1 or ALDH3B2 or ALDH1A3
   Evidence: PMID 17379813, 18621017
   KEGG R04891; MetaNetX MNXR109196, MNXR94928 Closed in the default model.

16. MAR06749, EC 1.2.1.5
   3-methoxy-4-hydroxyphenylglycolaldehyde + H2O + NADP+ → 2 H+ + NADPH + vanillylmandelate  (cytosol)
   Genes: ALDH3B1 or ALDH3A1 or ALDH3B2 or ALDH1A3
   Evidence: PMID 17379813, 18621017
   KEGG R04892; MetaNetX MNXR109197, MNXR94929 Closed in the default model.

17. MAR06750, EC 2.1.1.6
   noradrenaline + SAM → H+ + normetanephrine + SAH  (cytosol)
   Genes: COMT or LRRC51 or TOMT
   KEGG R02534; MetaNetX MNXR104267

18. MAR06751, EC 1.4.3.4
   H2O + normetanephrine + O2 → 3-methoxy-4-hydroxyphenylglycolaldehyde + H+ + H2O2 + NH3  (cytosol)
   Genes: MAOB or MAOA
   KEGG R04893; MetaNetX MNXR101405, MNXR109198 Closed in the default model.

19. MAR06752, EC 1.4.3.4
   H2O + noradrenaline + O2 → 3,4-dihydroxymandelaldehyde + H+ + H2O2 + NH3  (cytosol)
   Genes: MAOB or MAOA
   KEGG R02532; MetaNetX MNXR94988

20. MAR06758, EC 1.4.3.4, 1.4.3.6, 1.4.3.21, 1.4.3.22
   dopamine + H2O + O2 → 3,4-dihydroxyphenylacetaldehyde + H+ + H2O2 + NH3  (cytosol)
   Genes: AOC1 or MAOB or AOC3 or AOC2 or MAOA
   KEGG R04300; MetaNetX MNXR94989

21. MAR06760, EC 1.2.1.5
   3,4-dihydroxyphenylacetaldehyde + H2O + NAD+ → 3,4-dihydroxyphenylacetate + 2 H+ + NADH  (cytosol)
   Genes: ALDH3B1 or ALDH3A1 or ALDH3B2 or ALDH1A3
   KEGG R03300; MetaNetX MNXR94831 Closed in the default model.

22. MAR06762, EC 2.1.1.6
   3,4-dihydroxyphenylacetate + SAM → H+ + homovanillate + SAH  (cytosol)
   Genes: COMT or LRRC51 or TOMT
   KEGG R03304; MetaNetX MNXR108084

23. MAR06761, EC 1.2.1.5
   3,4-dihydroxyphenylacetaldehyde + H2O + NADP+ → 3,4-dihydroxyphenylacetate + 2 H+ + NADPH  (cytosol)
   Genes: ALDH3B1 or ALDH3A1 or ALDH3B2 or ALDH1A3
   KEGG R03302; MetaNetX MNXR94839 Closed in the default model.

24. MAR06763, EC 2.1.1.6
   dopamine + SAM → 3-methoxytyramine + H+ + SAH  (cytosol)
   Genes: COMT or LRRC51 or TOMT
   KEGG R04301; MetaNetX MNXR97752

25. MAR06764, EC 1.4.3.4
   3-methoxytyramine + H2O + O2 → 3-methoxy-4-hydroxyphenylacetaldehyde + H+ + H2O2 + NH3  (cytosol)
   Genes: MAOB or MAOA
   KEGG R04890; MetaNetX MNXR94931 Closed in the default model.

26. MAR06766, EC 1.2.1.5
   3-methoxy-4-hydroxyphenylacetaldehyde + H2O + NAD+ → 2 H+ + homovanillate + NADH  (cytosol)
   Genes: ALDH3B1 or ALDH3A1 or ALDH3B2 or ALDH1A3
   Evidence: PMID 17379813, 18621017
   KEGG R04888; MetaNetX MNXR109194, MNXR94912 Closed in the default model.

27. MAR06767, EC 1.2.1.5
   3-methoxy-4-hydroxyphenylacetaldehyde + H2O + NADP+ → 2 H+ + homovanillate + NADPH  (cytosol)
   Genes: ALDH3B1 or ALDH3A1 or ALDH3B2 or ALDH1A3
   Evidence: PMID 1898068
   KEGG R04889; MetaNetX MNXR105380, MNXR109195 Closed in the default model.

28. MAR06765
   3-methoxytyramine + acetaldehyde → H2O + N-methylsalsolinol  (cytosol)
   Evidence: PMID 8891913, 10556560, 8891913, 8891913, 10556560, 10556560
   MetaNetX MNXR103579 Closed in the default model.

29. MAR06808, EC 1.11.1.7
   dopamine + H2O2 → dopamine-O-quinone + 2 H2O  (cytosol)
   Genes: PRDX6 or EPX or PXDN or PXDNL or LPO
   Evidence: PMID 9164836
   MetaNetX MNXR103787 Closed in the default model.

30. MAR06811, EC 2.5.1.18
   5-S-glutathionyl-dopamine ⇌ dopamine-O-quinone + GSH  (cytosol)
   Genes: MGST1 or GSTO2 or GSTP1 or MGST2 or GSTT2 or GSTZ1 or GSTT2B or GSTM1 or GSTM5 or GSTM3 or MGST3 or GSTO1 or HPGDS or GSTM4 or GSTA4 or GSTA3 or GSTA5 or GSTK1 or GSTM2 or GSTA1 or GSTA2
   Evidence: PMID 9164836, 10903891
   MetaNetX MNXR103648

31. MAR06813, EC 1.11.1.7, 1.11.1.8, 1.11.2.2
   dopamine-O-quinone + H2O2 → dopaminochrome + H+ + 2 H2O  (cytosol)
   Genes: MPO or TPO or PRDX6 or EPX or LPO Closed in the default model.

32. MAR06817, EC 1.6.5.5
   dopaminochrome + H+ + NADPH ⇌ leukoaminochrome + NADP+  (cytosol)
   Genes: CRYZ
   Evidence: PMID 9164836
   MetaNetX MNXR103695

33. MAR06883, EC 2.5.1.18
   5-S-glutathionyl-L-dopa ⇌ GSH + L-dopaquinone  (cytosol)
   Genes: MGST1 or GSTO2 or GSTP1 or MGST2 or GSTT2 or GSTZ1 or GSTT2B or GSTM1 or GSTM5 or GSTM3 or MGST3 or GSTO1 or HPGDS or GSTM4 or GSTA4 or GSTA3 or GSTA5 or GSTK1 or GSTM2 or GSTA1 or GSTA2
   Evidence: PMID 10903891, 10903891, 10903891, 10903891
   MetaNetX MNXR103572

34. MAR06876
   2-carboxy-2,3-dihydro-5,6-dihydroxyindole + L-dopaquinone → L-dopa + L-dopachrome  (cytosol)
   Evidence: PMID 11744399
   KEGG R03672; MetaNetX MNXR108328 Closed in the default model.

35. MAR06888, EC 5.3.3.12
   L-dopachrome → 5,6-dihydroxyindole-2-carboxylate  (cytosol)
   Genes: DCT
   Rhea 13042, 13041; KEGG R03673; MetaNetX MNXR108329 Closed in the default model.

36. MAR06729, EC 1.14.18.1
   2 H+ + O2 + tyrosine → H2O + L-dopa  (cytosol)
   Genes: TYR
   KEGG R00731; MetaNetX MNXR106657 Closed in the default model.

37. MAR06768, EC 2.6.1.1, 2.6.1.5, 2.6.1.57
   AKG + tyrosine → 4-hydroxyphenylpyruvate + glutamate  (cytosol)
   Genes: GOT1 or GOT2 or TAT
   Evidence: PMID 15865, 3207426, 4396841, 7719646, 7999802
   KEGG R00734; MetaNetX MNXR105000 Closed in the default model.

38. MAR06772, EC 1.13.11.27
   4-hydroxyphenylpyruvate + O2 → CO2 + homogentisate  (cytosol)
   Genes: HPD
   Evidence: PMID 2014797, 3037254, 4627454
   Rhea 16190, 16189; KEGG R02521; MetaNetX MNXR94843 Closed in the default model.

39. MAR06774, EC 1.13.11.5
   homogentisate + O2 → 4-maleylacetoacetate + H+  (cytosol)
   Genes: HGD
   Evidence: PMID 7705358, 9244427
   Rhea 15450, 15449; KEGG R02519; MetaNetX MNXR100628

40. MAR06776, EC 5.2.1.2
   4-maleylacetoacetate → fumarylacetoacetate  (cytosol)
   Genes: GSTZ1
   KEGG R03181; MetaNetX MNXR101325

41. MAR06778, EC 3.7.1.2
   fumarylacetoacetate + H2O → acetoacetate + fumarate + H+  (cytosol)
   Genes: FAH
   Evidence: PMID 8364576
   Rhea 10245, 10244; KEGG R01364; MetaNetX MNXR99706

42. MAR06782, EC 1.1.1.222, 1.1.1.237
   4-hydroxyphenylpyruvate + H+ + NADH → 4-hydroxyphenyllactate + NAD+  (cytosol)
   KEGG R03336; MetaNetX MNXR94842

43. MAR06783
   4-hydroxyphenyllactate → 4-coumarate + H2O  (cytosol)
   KEGG R08766; MetaNetX MNXR104661 Closed in the default model.

44. MAR06784, EC 6.2.1.12
   4-coumarate + ATP + CoA → 4-coumaroyl-CoA + AMP + PPi  (cytosol)
   KEGG R01616; MetaNetX MNXR94998

45. MAR06785
   4-coumaroyl-CoA + CoA + H2O + NAD+ → 4-hydroxybenzoyl-CoA + acetyl-CoA + H+ + NADH  (cytosol)
   KEGG R08767; MetaNetX MNXR95010

46. MAR06786, EC 3.1.2.23
   4-hydroxybenzoyl-CoA + H2O → 4-hydroxybenzoate + CoA + H+  (cytosol)
   Rhea 11949, 11948; KEGG R01301; MetaNetX MNXR95011

47. MAR04222, EC 2.6.1.7
   4-hydroxy-2-quinolinecarboxylic acid + glutamate + H2O ⇌ AKG + kynurenine  (cytosol)
   Genes: AADAT or KYAT3 or KYAT1
   Evidence: PMID 10756023, 10756023

48. MAR04244, EC 2.6.1.7
   3-hydroxy-L-kynurenine + AKG → 4-(2-amino-3-hydroxyphenyl)-2,4-dioxobutanoate + glutamate  (cytosol)
   Genes: AADAT or KYAT3 or KYAT1
   Evidence: PMID 1017797
   KEGG R04171; MetaNetX MNXR108708, MNXR94895 Closed in the default model.

49. MAR04245
   4-(2-amino-3-hydroxyphenyl)-2,4-dioxobutanoate → H2O + xanthurenate  (cytosol)
   Evidence: PMID 18124509, 6027578
   Rhea 65893, 65892; KEGG R03954; MetaNetX MNXR105360, MNXR108552 Closed in the default model.

50. MAR04246, EC 2.6.1.7
   3-hydroxy-L-kynurenine + AKG ⇌ glutamate + H2O + xanthurenate  (cytosol)
   Genes: AADAT or KYAT3 or KYAT1
   Evidence: PMID 10559215, 8908429

51. MAR06725, EC 2.6.1.1, 2.6.1.5, 2.6.1.57
   AKG + phenylalanine → glutamate + phenylpyruvate  (cytosol)
   Genes: GOT1 or GOT2 or TAT
   KEGG R00694; MetaNetX MNXR102631 Closed in the default model.

52. MAR06726, EC 1.13.11.27
   O2 + phenylpyruvate → 2-hydroxyphenylacetate + CO2  (cytosol)
   Genes: HPD
   KEGG R01372

53. MAR04220, EC 1.14.13.9
   3-hydroxy-L-kynurenine + H2O + NADP+ ⇌ H+ + kynurenine + NADPH + O2  (cytosol)
   Genes: KMO
   Rhea 20548, 20545; KEGG R01960; MetaNetX MNXR100947

54. MAR04224, EC 3.7.1.3
   H2O + kynurenine → alanine + anthranilate + H+  (cytosol)
   Genes: KYNU
   Evidence: PMID 12850267, 2243296, 2732805, 377059, 501446, 6027578, 6466295
   KEGG R00987; MetaNetX MNXR100946 Closed in the default model.

55. MAR06720
   2 H+ + kynurenine + UDP-glucuronate → 3-hydroxykynurenine-O-beta-D-glucoside + UDP  (cytosol)

56. MAR06721, EC 3.5.4.-
   3-hydroxykynurenine-O-beta-D-glucoside + NADH → 4-(2-amino-3-hydroxyphenyl)-4-oxobutanoic acid-O-glucoside + NAD+ + NH3  (cytosol)
   Evidence: PMID 10409626
   MetaNetX MNXR103675

57. MAR06770, EC 1.4.3.2
   H2O + O2 + tyrosine → 4-hydroxyphenylpyruvate + H+ + H2O2 + NH3  (cytosol)
   Genes: IL4I1
   Evidence: PMID 15865, 3207426, 4396841, 7719646, 7999802
   KEGG R00729; MetaNetX MNXR104995

58. MAR06787, EC 4.1.1.28
   H+ + tyrosine → CO2 + tyramine  (cytosol)
   Genes: DDC
   KEGG R00736; MetaNetX MNXR104990

59. MAR06789, EC 1.4.3.4, 1.4.3.21
   H2O + O2 + tyramine → 4-hydroxyphenylacetaldehyde + H+ + H2O2 + NH3  (cytosol)
   Genes: AOC1 or MAOB or AOC3 or AOC2 or MAOA
   KEGG R02382; MetaNetX MNXR104996

60. MAR06790, EC 1.2.1.5
   4-hydroxyphenylacetaldehyde + H2O + NAD+ → 4-hydroxyphenylacetate + 2 H+ + NADH  (cytosol)
   Genes: ALDH3B1 or ALDH3A1 or ALDH3B2 or ALDH1A3
   KEGG R02695; MetaNetX MNXR95004 Closed in the default model.

61. MAR06791, EC 1.2.1.5
   4-hydroxyphenylacetaldehyde + H2O + NADP+ → 4-hydroxyphenylacetate + 2 H+ + NADPH  (cytosol)
   Genes: ALDH3B1 or ALDH3A1 or ALDH3B2 or ALDH1A3
   KEGG R02697; MetaNetX MNXR95016

62. MAR06874, EC 1.14.18.1
   O2 + tyrosine → H2O + L-dopaquinone  (cytosol)
   Genes: TYR
   KEGG R02078; MetaNetX MNXR107301 Closed in the default model.

63. MAR04214, EC 1.13.11.11, 1.13.11.52
   O2 + tryptophan → L-formylkynurenine  (cytosol)
   Genes: IDO1 or TDO2 or IDO2
   Evidence: PMID 10564724, 446865, 7514170
   KEGG R00678; MetaNetX MNXR104944

64. MAR04216, EC 3.5.1.49, 3.5.1.9
   H2O + L-formylkynurenine → formate + H+ + kynurenine  (cytosol)
   Genes: AFMID
   KEGG R01958; MetaNetX MNXR99596

65. MAR04218, EC 3.7.1.3
   H2O + L-formylkynurenine → alanine + formylanthranilate + H+  (cytosol)
   Genes: KYNU
   Evidence: PMID 11354681, 162555, 17334708, 1772066
   KEGG R03936; MetaNetX MNXR101060, MNXR108539

66. MAR04219, EC 3.5.1.9
   formylanthranilate + H2O → anthranilate + formate + H+  (cytosol)
   Genes: AFMID
   Evidence: PMID 4140137, 4190298
   KEGG R00988; MetaNetX MNXR105316, MNXR106774

67. MAR04225, EC 3.7.1.3
   3-hydroxy-L-kynurenine + H2O → 3-hydroxyanthranilate + alanine  (cytosol)
   Genes: KYNU
   KEGG R02668; MetaNetX MNXR100656

68. MAR04231, EC 4.1.1.45
   2-amino-3-carboxymuconate semialdehyde + H+ → 2-aminomuconate semialdehyde + CO2  (cytosol)
   Genes: ACMSD
   Evidence: PMID 12140278
   KEGG R04323; MetaNetX MNXR102410

69. MAR04232
   2-aminomuconate semialdehyde ⇌ H+ + H2O + picolinic acid  (cytosol)
   Evidence: PMID 9291104
   MetaNetX MNXR103449

70. MAR04233, EC 1.2.1.32
   2-aminomuconate semialdehyde + H2O + NAD+ → 2-aminomuconate + 2 H+ + NADH  (cytosol)
   KEGG R03889; MetaNetX MNXR95796 Closed in the default model.

71. MAR04235, EC 1.5.1.-
   2-aminomuconate + H2O + NADPH → 2-oxoadipate + NADP+ + NH3  (cytosol)
   KEGG R01938; MetaNetX MNXR95807 Closed in the default model.

72. MAR04242, EC 1.3.8.6
   glutaryl-CoA + H+ + ubiquinone → CO2 + crotonyl-CoA + ubiquinol  (mitochondria)
   Genes: GCDH
   Evidence: PMID 3081514
   KEGG R02487; MetaNetX MNXR100293

73. MAR04243, EC 1.3.8.6
   FAD + glutaryl-CoA + H+ → CO2 + crotonyl-CoA + FADH2  (mitochondria)
   Genes: GCDH
   KEGG R02487

74. MAR06707, EC 4.1.1.28
   H+ + tryptophan → CO2 + tryptamine  (cytosol)
   Genes: DDC
   KEGG R00685; MetaNetX MNXR101250

75. MAR06713, EC 1.4.3.4, 1.4.3.22
   H2O + O2 + tryptamine → H+ + H2O2 + indole-3-acetaldehyde + NH3  (cytosol)
   Genes: AOC1 or MAOB or MAOA
   KEGG R02173; MetaNetX MNXR104952

76. MAR06714, EC 1.2.1.3
   H2O + indole-3-acetaldehyde + NAD+ → 2 H+ + indoleacetate + NADH  (cytosol)
   Genes: ALDH3A2 or ALDH2 or ALDH1B1 or ALDH9A1 or ALDH7A1
   KEGG R02678; MetaNetX MNXR95744

77. MAR06716, EC 1.13.11.52
   5-hydroxy-L-tryptophan + O2 → 5-hydroxy-N-formylkynurenine  (cytosol)
   Genes: IDO1 or IDO2
   KEGG R02702; MetaNetX MNXR107677

78. MAR06717, EC 3.5.1.9
   5-hydroxy-N-formylkynurenine + H2O → 5-hydroxykynurenine + formate + H+  (cytosol)
   Genes: AFMID
   KEGG R04911; MetaNetX MNXR109212

79. MAR06718, EC 4.1.1.28
   5-hydroxykynurenine + H+ → 5-hydroxykynurenamine + CO2  (cytosol)
   Genes: DDC
   KEGG R04909; MetaNetX MNXR109210

80. MAR06719, EC 1.4.3.4
   5-hydroxykynurenamine + O2 → 4,6-dihydroxyquinoline + H+ + H2O2 + NH3  (cytosol)
   Genes: MAOB or MAOA
   KEGG R04908; MetaNetX MNXR109209, MNXR95086

81. MAR06734
   H2O + salsolinol → acetaldehyde + dopamine  (cytosol)
   Evidence: PMID 8891913, 10556560, 8891913, 10556560, 8891913, 10556560
   MetaNetX MNXR103573 Closed in the default model.

82. MAR06736, EC 2.1.1.6
   salsolinol + SAM → H+ + N-methylsalsolinol + SAH  (cytosol)
   Genes: COMT or LRRC51 or TOMT
   Evidence: PMID 10556560, 8891913, 10556560, 8891913, 10556560, 8891913, 10556560, 8891913
   MetaNetX MNXR103578

83. MAR06738
   H2O + salsolinol-1-carboxylate → dopamine + pyruvate  (cytosol)
   Evidence: PMID 10556560, 10556560, 8891914, 8891914, 8891914, 10556560
   MetaNetX MNXR103574 Closed in the default model.

84. MAR06740, EC 4.1.1.28
   salsolinol-1-carboxylate → 1,2-dehydrosalsolinol + CO2 + 2 H+  (cytosol)
   Genes: DDC
   Evidence: PMID 10556560, 8891913, 10556560, 8891913, 10556560, 8891913, 10556560, 8891913
   MetaNetX MNXR103576 Closed in the default model.

85. MAR06807
   6,7-dihydroxy-1,2,3,4-tetrahydroisoquinoline + H2O → dopamine + formaldehyde  (cytosol)
   Evidence: PMID 8891913
   MetaNetX MNXR103617 Closed in the default model.

86. MAR06849, EC 1.97.1.10
   3,5-diiodo-L-thyronine + NADPH ⇌ 3-monoiodo-L-thyronine + iodide + NADP+  (endoplasmic reticulum)
   Genes: DIO2 or DIO1

87. MAR06841, EC 1.97.1.10
   3,5-diiodo-L-thyronine + iodide + NADP+ ⇌ NADPH + triiodothyronine  (endoplasmic reticulum)
   Genes: DIO2 or DIO1

88. MAR06875
   2-carboxy-2,3-dihydro-5,6-dihydroxyindole + H+ → L-dopaquinone  (cytosol)
   Evidence: PMID 11744399
   KEGG R02962; MetaNetX MNXR107855 Closed in the default model.

89. MAR06877
   5-S-cysteinyldopa → cysteine + L-dopaquinone  (cytosol)
   Evidence: PMID 8931873, 8819121, 8819121, 8931873, 8819121, 8931873
   KEGG R08848; MetaNetX MNXR112341 Closed in the default model.

90. MAR07628, EC 1.11.1.7
   O2 + phenylalanine → 2-phenylacetamide + CO2 + H2O  (cytosol)
   Genes: PRDX6 or EPX or PXDN or PXDNL or LPO
   KEGG R00690; MetaNetX MNXR106645

91. MAR07756, EC 3.5.1.4
   2-phenylacetamide + H2O → H+ + NH3 + phenylacetate  (cytosol)
   Genes: FAAH2
   KEGG R02540; MetaNetX MNXR95813

92. MAR08794
   ATP + CoA + phenylacetate → AMP + phenylacetyl-CoA + PPi  (cytosol)
   KEGG R02539; MetaNetX MNXR102315

93. MAR08795
   glutamine + phenylacetyl-CoA → CoA + phenylacetylglutamine  (cytosol)
   KEGG R02576; MetaNetX MNXR102611

94. MAR08796, EC 2.3.1.13
   glycine + phenylacetyl-CoA → CoA + H+ + phenylacetylglycine  (cytosol)
   Genes: GLYAT
   Rhea 27851, 27850; KEGG R05841; MetaNetX MNXR102612 Closed in the default model.

95. MAR08539, EC 1.14.16.1
   O2 + phenylalanine + tetrahydrobiopterin → 4alpha-hydroxytetrahydrobiopterin + tyrosine  (cytosol)
   Genes: PAH
   KEGG R07211; MetaNetX MNXR102633 Closed in the default model.

96. MAR06826, EC 1.97.1.10, 1.97.1.11
   3,3-diiodo-L-thyronine + iodide + NADP+ → NADPH + triiodothyronine  (cytosol)
   Genes: DIO3 or DIO2 or DIO1 Closed in the default model.

97. MAR06854, EC 1.97.1.10
   iodide + NADP+ + triiodothyronine ⇌ NADPH + thyroxine  (cytosol)
   Genes: DIO2 or DIO1
   KEGG R03734; MetaNetX MNXR108382

98. MAR06829, EC 2.8.2.-
   3,3-diiodo-L-thyronine + PAPS → 3,3-diiodo-L-thyronine-4-O-sulfate + H+ + PAP  (cytosol)
   Genes: NDST1 or UST or CHST10 or CHST8 or SULT4A1 or CHST5 or HS6ST1 or NDST4 or CHST4 or CHST7 or HS2ST1 or CHST9 or GAL3ST2 or NDST3 or NDST2 or HS6ST2 or SULT1B1 or CHST2 or GAL3ST3 or CHST6 or HS6ST3 or GAL3ST4 or SULT1C4 or SULT1C2
   Evidence: PMID 10199779, 9463486, 8767510, 11397879, 12039030
   MetaNetX MNXR103478 Closed in the default model.

99. MAR06831, EC 3.1.6.2
   3,3-diiodo-L-thyronine-4-O-sulfate + H2O → 3,3-diiodo-L-thyronine + H+ + sulfate  (cytosol)
   Genes: STS
   Evidence: PMID 8767510, 2765556, 7263841, 11861502, 3988241
   MetaNetX MNXR103477 Closed in the default model.

100. MAR06834, EC 1.97.1.10
   3,3-diiodo-L-thyronine + iodide + NADP+ → NADPH + reverse triiodthyronine  (cytosol)
   Genes: DIO2 or DIO1 Closed in the default model.

101. MAR06838, EC 2.8.2.-
   PAPS + reverse triiodthyronine → 3,5,3-triiodothyronine-4-sulfate + H+ + PAP  (cytosol)
   Genes: SULT1B1 or SULT1C2
   Evidence: PMID 10199779, 9463486, 8767510, 11397879, 12039030
   MetaNetX MNXR103478 Closed in the default model.

102. MAR06839, EC 3.1.6.2
   3,5,3-triiodothyronine-4-sulfate + H2O → H+ + reverse triiodthyronine + sulfate  (cytosol)
   Genes: STS
   Evidence: PMID 3988241, 8767510, 2765556, 7263841, 11861502 Closed in the default model.

103. MAR06844, EC 2.8.2.-
   3,5-diiodo-L-thyronine + PAPS → 3,5-diiodo-L-thyronine-4-O-sulfate + H+ + PAP  (cytosol)
   Genes: SULT1B1 or SULT1C2
   Evidence: PMID 10199779, 9463486, 8767510, 11397879, 12039030
   MetaNetX MNXR103478 Closed in the default model.

104. MAR06845, EC 3.1.6.2
   3,5-diiodo-L-thyronine-4-O-sulfate + H2O → 3,5-diiodo-L-thyronine + H+ + sulfate  (cytosol)
   Genes: STS
   Evidence: PMID 3988241, 8767510, 2765556, 7263841, 11861502 Closed in the default model.

105. MAR06850, EC 2.8.2.-
   3-monoiodo-L-thyronine + PAPS → 3-monoiodo-L-thyronine-4-O-sulfate + H+ + PAP  (cytosol)
   Genes: SULT1B1 or SULT1C2
   Evidence: PMID 10199779, 9463486, 8767510, 11397879, 12039030
   MetaNetX MNXR103478 Closed in the default model.

106. MAR06851, EC 3.1.6.2
   3-monoiodo-L-thyronine-4-O-sulfate + H2O → 3-monoiodo-L-thyronine + H+ + sulfate  (cytosol)
   Genes: STS
   Evidence: PMID 3988241, 8767510, 2765556, 7263841, 11861502
   MetaNetX MNXR103480 Closed in the default model.

Genes: PAH, IDO1, TDO2, IDO2, AFMID, KYNU, KMO, AADAT, KYAT3, KYAT1, ACMSD, GCDH, DDC, AOC1, MAOB, MAOA, ALDH3A2, ALDH2, ALDH1B1, ALDH9A1, ALDH7A1, GOT1, GOT2, TAT, HPD, TH, TYR, COMT, LRRC51, TOMT, DBH, PNMT, ALDH3B1, ALDH3A1, ALDH3B2, ALDH1A3, ADHFE1, ADH6, ADH1A, ADH7, ADH1B, ADH5, ADH4, ADH1C, AOC3, AOC2, IL4I1, HGD, GSTZ1, FAH, PRDX6, EPX, PXDN, PXDNL, LPO, MGST1, GSTO2, GSTP1, MGST2, GSTT2, GSTT2B, GSTM1, GSTM5, GSTM3, MGST3, GSTO1, HPGDS, GSTM4, GSTA4, GSTA3, GSTA5, GSTK1, GSTM2, GSTA1, GSTA2, MPO, TPO, CRYZ, DIO3, DIO2, DIO1, NDST1, UST, CHST10, CHST8, SULT4A1, CHST5, HS6ST1, NDST4, CHST4, CHST7, HS2ST1, CHST9, GAL3ST2, NDST3, NDST2, HS6ST2, SULT1B1, CHST2, GAL3ST3, CHST6, HS6ST3, GAL3ST4, SULT1C4, SULT1C2, STS, DCT, FAAH2, GLYAT